One subsystem of GCA_000742135.1 (dienerlab/2026_strain_course), a genome-scale metabolic model of an organism or community that the file does not name: 42 reactions and 5 genes.

1. ATP:D-glucose 6-phosphotransferase, EC 2.7.1.1, 2.7.1.2
   D-Glucose + ATP → H+ + ADP + D-glucose-6-phosphate  (cytosol)
   Genes: KN046818_1_3863

2. alpha-D-Glucose 1-phosphate 1,6-phosphomutase, EC 5.4.2.2
   Glucose-1-phosphate ⇌ D-glucose-6-phosphate  (cytosol)
   Genes: KN046818_1_1194 or KN046818_1_4101

3. ITP:D-glucose 6-phosphotransferase, EC 2.7.1.1, 2.7.1.2
   D-Glucose + ITP → H+ + D-glucose-6-phosphate + IDP  (cytosol)
   Genes: KN046818_1_3863

4. ATP:D-fructose 6-phosphotransferase, EC 2.7.1.1, 2.7.1.2
   ATP + D-Fructose → H+ + ADP + D-fructose-6-phosphate  (cytosol)
   Genes: KN046818_1_1051 or KN046818_1_3863

5. ITP:D-fructose 6-phosphotransferase, EC 2.7.1.1, 2.7.1.2
   D-Fructose + ITP → H+ + IDP + D-fructose-6-phosphate  (cytosol)
   Genes: KN046818_1_3863

6. D-Ribose 1,5-phosphomutase, EC 5.4.2.2
   Ribose 1-phosphate ⇌ ribose-5-phosphate  (cytosol)
   Genes: KN046818_1_1194 or KN046818_1_4101 or KN046818_1_440

7. dATP:D-glucose 6-phosphotransferase, EC 2.7.1.1, 2.7.1.2
   D-Glucose + dATP → H+ + D-glucose-6-phosphate + dADP  (cytosol)
   Genes: KN046818_1_3863

8. dATP:D-fructose 6-phosphotransferase, EC 2.7.1.1, 2.7.1.2
   D-Fructose + dATP → H+ + D-fructose-6-phosphate + dADP  (cytosol)
   Genes: KN046818_1_3863

9. ATP:D-mannose 6-phosphotransferase, EC 2.7.1.1, 2.7.1.2
   ATP + D-Mannose → H+ + ADP + D-mannose-6-phosphate  (cytosol)
   Genes: KN046818_1_3863

10. ITP:D-mannose 6-phosphotransferase, EC 2.7.1.1, 2.7.1.2
   ITP + D-Mannose → H+ + IDP + D-mannose-6-phosphate  (cytosol)
   Genes: KN046818_1_3863

11. dATP:D-mannose 6-phosphotransferase, EC 2.7.1.1, 2.7.1.2
   dATP + D-Mannose → H+ + D-mannose-6-phosphate + dADP  (cytosol)
   Genes: KN046818_1_3863

12. ATP:beta-D-glucose 6-phosphotransferase, EC 2.7.1.1, 2.7.1.2
   beta-D-Glucose + ATP → H+ + ADP + beta-D-Glucose 6-phosphate  (cytosol)
   Genes: KN046818_1_3863

13. alpha-D-glucose 1,6-phosphomutase, EC 5.4.2.2
   Glucose-1-phosphate ⇌ beta-D-Glucose 6-phosphate  (cytosol)
   Genes: KN046818_1_1194 or KN046818_1_4101

14. ATP:D-glucosamine 6-phosphotransferase, EC 2.7.1.1, 2.7.1.2
   ATP + GLUM → H+ + ADP + D-Glucosamine phosphate  (cytosol)
   Genes: KN046818_1_3863

15. ITP:D-glucosamine 6-phosphotransferase, EC 2.7.1.1, 2.7.1.2
   ITP + GLUM → H+ + IDP + D-Glucosamine phosphate  (cytosol)
   Genes: KN046818_1_3863

16. dATP:D-glucosamine 6-phosphotransferase, EC 2.7.1.1, 2.7.1.2
   dATP + GLUM → H+ + D-Glucosamine phosphate + dADP  (cytosol)
   Genes: KN046818_1_3863

17. ATP:D-hexose 6-phosphotransferase, EC 2.7.1.1, 2.7.1.2
   ATP + D-Hexose → ADP + D-Hexose 6-phosphate  (cytosol)
   Genes: KN046818_1_3863

18. ITP:D-hexose 6-phosphotransferase, EC 2.7.1.1, 2.7.1.2
   ITP + D-Hexose → IDP + D-Hexose 6-phosphate  (cytosol)
   Genes: KN046818_1_3863

19. dATP:D-hexose 6-phosphotransferase, EC 2.7.1.1, 2.7.1.2
   dATP + D-Hexose → dADP + D-Hexose 6-phosphate  (cytosol)
   Genes: KN046818_1_3863

20. ATP:D-hexose 6-phosphotransferase, EC 2.7.1.1, 2.7.1.2
   ATP + Sorbitol → H+ + ADP + Sorbitol 6-phosphate  (cytosol)
   Genes: KN046818_1_3863

21. ITP:D-hexose 6-phosphotransferase, EC 2.7.1.1, 2.7.1.2
   ITP + Sorbitol → H+ + IDP + Sorbitol 6-phosphate  (cytosol)
   Genes: KN046818_1_3863

22. dATP:D-hexose 6-phosphotransferase, EC 2.7.1.1, 2.7.1.2
   dATP + Sorbitol → H+ + dADP + Sorbitol 6-phosphate  (cytosol)
   Genes: KN046818_1_3863

23. alpha-D-Hexose 1-phosphate 1,6-phosphomutase, EC 5.4.2.2
   alpha-D-Hexose 1-phosphate ⇌ alpha-D-Hexose 6-phosphate  (cytosol)
   Genes: KN046818_1_1194 or KN046818_1_4101

24. ITP:D-glucose 6-phosphotransferase, EC 2.7.1.1, 2.7.1.2
   ITP + ALPHA-D-GLUCOSE → H+ + IDP + 6-O-phosphonato-alpha-D-glucopyranose  (cytosol)
   Genes: KN046818_1_3863

25. ITP:D-glucose 6-phosphotransferase, EC 2.7.1.1, 2.7.1.2
   beta-D-Glucose + ITP → H+ + IDP + beta-D-Glucose 6-phosphate  (cytosol)
   Genes: KN046818_1_3863

26. ATP:D-fructose 6-phosphotransferase, EC 2.7.1.1, 2.7.1.2
   ATP + D-Fructose → H+ + ADP + 6-O-phosphonato-beta-D-fructofuranose  (cytosol)
   Genes: KN046818_1_1051 or KN046818_1_3863

27. ITP:D-fructose 6-phosphotransferase, EC 2.7.1.1, 2.7.1.2
   D-Fructose + ITP → H+ + IDP + 6-O-phosphonato-beta-D-fructofuranose  (cytosol)
   Genes: KN046818_1_3863

28. D-Ribose 1,5-phosphomutase, EC 5.4.2.2
   Ribose 1-phosphate ⇌ alpha-D-Ribose 5-phosphate  (cytosol)
   Genes: KN046818_1_1194 or KN046818_1_4101 or KN046818_1_440

29. dATP:D-glucose 6-phosphotransferase, EC 2.7.1.1, 2.7.1.2
   dATP + ALPHA-D-GLUCOSE → H+ + dADP + 6-O-phosphonato-alpha-D-glucopyranose  (cytosol)
   Genes: KN046818_1_3863

30. dATP:D-glucose 6-phosphotransferase, EC 2.7.1.1, 2.7.1.2
   beta-D-Glucose + dATP → H+ + dADP + beta-D-Glucose 6-phosphate  (cytosol)
   Genes: KN046818_1_3863

31. dATP:D-fructose 6-phosphotransferase, EC 2.7.1.1, 2.7.1.2
   D-Fructose + dATP → H+ + dADP + 6-O-phosphonato-beta-D-fructofuranose  (cytosol)
   Genes: KN046818_1_3863

32. ATP:D-mannose 6-phosphotransferase, EC 2.7.1.1, 2.7.1.2
   ATP + ALPHA-D-MANNOSE → H+ + ADP + D-mannose-6-phosphate  (cytosol)
   Genes: KN046818_1_3863

33. ATP:D-mannose 6-phosphotransferase, EC 2.7.1.1, 2.7.1.2
   ATP + beta-D-Mannose → H+ + ADP + D-mannose-6-phosphate  (cytosol)
   Genes: KN046818_1_3863

34. ITP:D-mannose 6-phosphotransferase, EC 2.7.1.1, 2.7.1.2
   ITP + ALPHA-D-MANNOSE → H+ + IDP + D-mannose-6-phosphate  (cytosol)
   Genes: KN046818_1_3863

35. ITP:D-mannose 6-phosphotransferase, EC 2.7.1.1, 2.7.1.2
   ITP + beta-D-Mannose → H+ + IDP + D-mannose-6-phosphate  (cytosol)
   Genes: KN046818_1_3863

36. dATP:D-mannose 6-phosphotransferase, EC 2.7.1.1, 2.7.1.2
   dATP + ALPHA-D-MANNOSE → H+ + D-mannose-6-phosphate + dADP  (cytosol)
   Genes: KN046818_1_3863

37. dATP:D-mannose 6-phosphotransferase, EC 2.7.1.1, 2.7.1.2
   dATP + beta-D-Mannose → H+ + D-mannose-6-phosphate + dADP  (cytosol)
   Genes: KN046818_1_3863

38. ATP:alpha-D-glucose 6-phosphotransferase, EC 2.7.1.1, 2.7.1.2
   ATP + ALPHA-D-GLUCOSE → H+ + ADP + 6-O-phosphonato-alpha-D-glucopyranose  (cytosol)
   Genes: KN046818_1_3863

39. ATP:D-glucosamine 6-phosphotransferase, EC 2.7.1.1, 2.7.1.2
   ATP + beta-D-Glucosamine → H+ + ADP + D-Glucosamine phosphate  (cytosol)
   Genes: KN046818_1_3863

40. ITP:D-glucosamine 6-phosphotransferase, EC 2.7.1.1, 2.7.1.2
   ITP + beta-D-Glucosamine → H+ + IDP + D-Glucosamine phosphate  (cytosol)
   Genes: KN046818_1_3863

41. dATP:D-glucosamine 6-phosphotransferase, EC 2.7.1.1, 2.7.1.2
   dATP + beta-D-Glucosamine → H+ + D-Glucosamine phosphate + dADP  (cytosol)
   Genes: KN046818_1_3863

42. ATP:D-fructose 6-phosphotransferase, EC 2.7.1.1, 2.7.1.2
   ATP + FRUCTOSE → H+ + ADP + 6-O-phosphonato-beta-D-fructofuranose  (cytosol)
   Genes: KN046818_1_1051 or KN046818_1_3863

Subsystem: GDP-glucose biosynthesis